Glutamate Metabolism in Escherichia coli str. K-12 substr. MG1655
Subsystem of pro_ana (SBRG/MetPath), a genome-scale metabolic model of Escherichia coli str. K-12 substr. MG1655. It holds 6 reactions and 11 genes.

1. Glutaminase, EC 1.4.1.13, 1.4.7.1, 3.5.1.2
   L-Glutamine + H2O => L-Glutamate + Ammonium  (periplasm)
   Genes: ansB

2. Glutamine synthetase, EC 6.3.1.2
   ATP + L-Glutamate + Ammonium => ADP + L-Glutamine + H+ + Phosphate  (cytosol)
   Genes: glnA or puuA

3. Glutaminase, EC 1.4.1.13, 1.4.7.1, 3.5.1.2
   L-Glutamine + H2O => L-Glutamate + Ammonium  (cytosol)
   Genes: pabB or glsA or glsB

4. Glutamate Decarboxylase, EC 4.1.1.15
   L-Glutamate + H+ => 4-Aminobutanoate + CO2  (cytosol)
   Genes: gadA or gadB

5. Glutamate dehydrogenase (NADP), EC 1.4.1.13, 1.4.1.3, 1.4.1.4
   L-Glutamate + H2O + Nicotinamide adenine dinucleotide phosphate <=> 2-Oxoglutarate + H+ + Nicotinamide adenine dinucleotide phosphate - reduced + Ammonium  (cytosol)
   Genes: gdhA

6. Glutamate synthase (NADPH), EC 1.4.1.13
   2-Oxoglutarate + L-Glutamine + H+ + Nicotinamide adenine dinucleotide phosphate - reduced => 2 L-Glutamate + Nicotinamide adenine dinucleotide phosphate  (cytosol)
   Genes: gltB and gltD

Genes: glnA, puuA, gadA, gadB, gdhA, pabB, glsA, glsB, ansB, gltB, gltD